One subsystem of AGORA2 Corynebacterium matruchotii NCTC10254, a genome-scale metabolic model of Corynebacterium matruchotii NCTC10254, version 2.01: 12 reactions and 13 genes.

- N6-(1,2-Dicarboxyethyl)-AMP <=> AMP + Fumarate in the cytosol. adenylsuccinate lyase (EC 4.3.2.2), encoded by DR045_RS06915. Rhea 16856; KEGG R01083; MetaNetX MNXR95493.
- (S)-2-[5-Amino-1-(5-phospho-D-ribosyl)imidazole-4-carboxamido]succinate <=> 5-Amino-1-(5-Phospho-D-ribosyl)imidazole-4-carboxamide + Fumarate in the cytosol. adenylosuccinate lyase (EC 4.3.2.2), encoded by DR045_RS06915. MetaNetX MNXR95494.
- 10-Formyltetrahydrofolate + 5-Amino-1-(5-Phospho-D-ribosyl)imidazole-4-carboxamide <=> 5-Formamido-1-(5-phospho-D-ribosyl)imidazole-4-carboxamide + 5,6,7,8-Tetrahydrofolate in the cytosol. Phosphoribosylaminoimidazolecarboxamide Formyltransferase (EC 2.1.2.3), encoded by DR045_RS10340 and DR045_RS10340. Rhea 22195; KEGG R04560; MetaNetX MNXR95639.
- Water + IMP <=> 5-Formamido-1-(5-phospho-D-ribosyl)imidazole-4-carboxamide in the cytosol. IMP Cyclohydrolase (EC 2.1.2.3, 3.5.4.10), encoded by DR045_RS10340 and DR045_RS10340. Rhea 18448; KEGG R01127; MetaNetX MNXR100783.
- L-glutamine + Water + 5-Phospho-alpha-D-ribose 1-diphosphate => L-glutamate + Diphosphate + 5-Phospho-beta-D-ribosylamine in the cytosol. Glutamine Phosphoribosyldiphosphate Amidotransferase (EC 2.4.2.14), encoded by DR045_RS06870. Rhea 14908; KEGG R01072; MetaNetX MNXR100287.
- ATP + Glycine + 5-Phospho-beta-D-ribosylamine => ADP + N1-(5-Phospho-D-ribosyl)glycinamide + proton + hydrogenphosphate in the cytosol. phosphoribosylglycinamide synthetase (EC 6.3.4.13), encoded by DR045_RS06940. MetaNetX MNXR69784.
- 10-Formyltetrahydrofolate + N1-(5-Phospho-D-ribosyl)glycinamide => N2-Formyl-N1-(5-phospho-D-ribosyl)glycinamide + proton + 5,6,7,8-Tetrahydrofolate in the cytosol. phosphoribosylglycinamide formyltransferase, irreversible (EC 2.1.2.2), encoded by DR045_RS10345. MetaNetX MNXR2551.
- ATP + N2-Formyl-N1-(5-phospho-D-ribosyl)glycinamide + L-glutamine + Water => ADP + 2-(Formamido)-N1-(5-phospho-D-ribosyl)acetamidine + L-glutamate + proton + hydrogenphosphate in the cytosol. Phosphoribosylformylglycinamidine Synthase (EC 6.3.5.3), encoded by DR045_RS06885 and DR045_RS06895 and DR045_RS06890. MetaNetX MNXR103165.
- ATP + 2-(Formamido)-N1-(5-phospho-D-ribosyl)acetamidine => ADP + 5-amino-1-(5-phospho-D-ribosyl)imidazole + 2 proton + hydrogenphosphate in the cytosol. phosphoribosylaminoimidazole synthase (EC 6.3.3.1), encoded by DR045_RS06865. MetaNetX MNXR103157.
- 5-amino-1-(5-phospho-D-ribosyl)imidazole + ATP + Bicarbonate => 5-amino-1-(5-phospho-D-ribosyl)imidazole-4-carboxylate + ADP + proton + hydrogenphosphate in the cytosol. Phosphoribosylaminoimidazole carboxylase (EC 4.1.1.21), encoded by DR045_RS01260 and DR045_RS01265. MetaNetX MNXR79878.
- 5-amino-1-(5-phospho-D-ribosyl)imidazole-4-carboxylate + L-aspartate + ATP => (S)-2-[5-Amino-1-(5-phospho-D-ribosyl)imidazole-4-carboxamido]succinate + ADP + proton + hydrogenphosphate in the cytosol. phosphoribosylaminoimidazolesuccinocarboxamide synthase (EC 6.3.2.6), encoded by DR045_RS06910. MetaNetX MNXR103158.
- ATP + Formate + N1-(5-Phospho-D-ribosyl)glycinamide => ADP + N2-Formyl-N1-(5-phospho-D-ribosyl)glycinamide + proton + hydrogenphosphate in the cytosol. GAR transformylase-T (EC 2.1.2.-), encoded by DR045_RS07400. MetaNetX MNXR2552.

Genes: DR045_RS06915, DR045_RS10340, DR045_RS01260, DR045_RS01265, DR045_RS10345, DR045_RS07400, DR045_RS06870, DR045_RS06940, DR045_RS06865, DR045_RS06910, DR045_RS06885, DR045_RS06895, DR045_RS06890

Subsystem: Purine synthesis